1121333.3 (emmamglass/ProbioticsAndWomensHealth): Primary bile acid biosynthesis
Organism: Thomasclavelia saccharogumia DSM 17460
4 reactions and 1 gene.
The model file names no subsystems; reactions are grouped by the subsystem or pathway that their identifiers have in BiGG, VMH, KEGG or MetaCyc, so a group may be only a fragment of its pathway.
Identifiers like sro:Sros_5941 are KEGG genes, often of other species, which seem to stand in for this genome's matching genes.

1. Glycochenodeoxycholate amidohydrolase (rxn02795_c), EC 3.5.1.24
   Glycochenodeoxycholate + H2O <-> Glycine + Chenodiol  (cytosol)
   Genes: sro:Sros_5941

2. Glycocholate amidohydrolase (rxn04068_c), EC 3.5.1.24
   Glycocholate + H2O <-> Cholate + Glycine  (cytosol)
   Genes: sro:Sros_5941

3. Taurocholate amidohydrolase (rxn02015_c), EC 3.5.1.24
   Taurocholate + H2O <-> Taurine + Cholate  (cytosol)
   Genes: sro:Sros_5941

4. chenodeoxycholoyltaurine amidohydrolase (rxn02796_c), EC 3.5.1.24, 3.5.1.74
   Taurochenodeoxycholate + H2O <-> Taurine + Chenodiol  (cytosol)
   Genes: sro:Sros_5941